beta-Alanine metabolism in Pseudomonas alcaliphila 34
Subsystem of AGORA 1.03 Pseudomonas alcaliphila 34, a genome-scale metabolic model of Pseudomonas alcaliphila 34. It holds 6 reactions and 14 genes.

- 3-hydroxypropanoyl-CoA(4-) + H2O => 3-hydroxypropionate + CoA + H+ in the cytosol. 3-Hydroxyisobutyryl-Coenzyme A Hydrolase (EC 3.1.2.4), encoded by g.25866.CDS.3549.
- 4-Aminobutanal + H2O + NAD+ => 4-Aminobutanoate + 2 H+ + NADH in the cytosol. Aminobutyraldehyde Dehydrogenase (EC 1.2.1.-, 1.2.1.19, 1.2.1.3), encoded by (g.25866.CDS.4391 or g.25866.CDS.2635 or g.25866.CDS.1182 or g.25866.CDS.1294 or g.25866.CDS.1171 or g.25866.CDS.4660) or (g.25866.CDS.3309 or g.25866.CDS.2836 or g.25866.CDS.2729).
- 4-Aminobutanal + H2O + NADP+ <=> 4-Aminobutanoate + 2 H+ + NADPH in the cytosol. 4-Aminobutyraldehyde:nad[c]+ oxidoreductase, encoded by g.25866.CDS.1294 or g.25866.CDS.1182 or g.25866.CDS.4391 or g.25866.CDS.2635 or g.25866.CDS.1171 or g.25866.CDS.4660.
- L-aspartate(1-) + H+ => beta-alanine + CO2 in the cytosol. Aspartate 1-Decarboxylase (EC 4.1.1.11, 4.1.1.15), encoded by g.25866.CDS.4882.
- beta-alanine + pyruvate <=> L-alanine + 3-oxopropanoate in the cytosol. B-alanine-pyruvate aminotransferase (EC 2.6.1.18), encoded by g.25866.CDS.597 or g.25866.CDS.3514 or g.25866.CDS.2216.
- beta-Aminopropion aldehyde + H2O + NAD+ => beta-alanine + 2 H+ + NADH in the cytosol. Beta-Aminopropion Aldehyde:NAD+ Oxidoreductase, encoded by g.25866.CDS.2635 or g.25866.CDS.4391 or g.25866.CDS.1294 or g.25866.CDS.1182 or g.25866.CDS.1171 or g.25866.CDS.4660.